fumarateaerobicNH4 (SBRG/MetPath): Cysteine Metabolism
Organism: Escherichia coli str. K-12 substr. MG1655
13 reactions and 25 genes.

reaction | equation | compartment | EC | gene rule | PMID
Alanyl aminopeptidase (cys-gly) | Cys-Gly + H2O → L-Cysteine + Glycine | cytosol | 3.4.11.1, 3.4.11.2, 3.4.11.23 | pepD or pepN or pepA or pepB | -
Cysteine Desulfhydrase | L-Cysteine + H2O → Hydrogen sulfide + Ammonium + Pyruvate | cytosol | 4.4.1.1, 4.4.1.28, 4.4.1.8 | tnaA or metC | -
Cysteine synthase | O-Acetyl-L-serine + Hydrogen sulfide → Acetate + L-Cysteine + H+ | cytosol | 2.5.1.47, 2.5.1.65 | cysK or cysM | -
D-cysteine desulfhydrase | D-Cysteine + H2O → Hydrogen sulfide + Ammonium + Pyruvate | cytosol | 4.4.1.15 | dcyD | -
L-cysteine sulfinic acid desulfurase | 3-Sulfino-L-alanine + 2 H+ → L-Alanine + Sulfur dioxide | cytosol | 4.1.1.12, 4.4.1.1 | csdA | -
3-mercaptopyruvate sulfurtransferase | Hydrogen cyanide + Mercaptopyruvate → H+ + Pyruvate + Thiocyanate | cytosol | 2.8.1.2 | sseA | -
Sulfate adenyltransferase | ATP + GTP + H2O + Sulfate → Adenosine 5'-phosphosulfate + GDP + Phosphate + Diphosphate | cytosol | 2.7.7.4 | cysN and cysD | -
Adenylyl-sulfate kinase | Adenosine 5'-phosphosulfate + ATP → ADP + H+ + 3'-Phosphoadenylyl sulfate | cytosol | 2.7.1.25 | cysC | -
Phosphoadenylyl-sulfate reductase (thioredoxin) | 3'-Phosphoadenylyl sulfate + Reduced thioredoxin → 2 H+ + Adenosine 3',5'-bisphosphate + Sulfite + Oxidized thioredoxin | cytosol | 1.8.4.8 | (cysH and trxC) or (cysH and trxA) | -
3',5'-bisphosphate nucleotidase | H2O + Adenosine 3',5'-bisphosphate → AMP + Phosphate | cytosol | 3.1.3.7, 3.1.3.97 | cysQ | -
Sulfite reductase (NADPH2) | 5 H+ + 3 NADPH + Sulfite → 3 H2O + Hydrogen sulfide + 3 NADP+ | cytosol | - | cysI and cysJ | -
Phosphoadenylyl-sulfate reductase (glutaredoxin) | Glutaredoxin (reduced) + 3'-Phosphoadenylyl sulfate → Glutaredoxin (oxidized) + 2 H+ + Adenosine 3',5'-bisphosphate + Sulfite | cytosol | 1.8.4.8 | (cysH and grxA) or (cysH and grxB) or (cysH and grxD) or (cysH and grxC) | -
Serine O-acetyltransferase | Acetyl-CoA + L-Serine ⇌ O-Acetyl-L-serine + CoA | cytosol | 2.3.1.30 | cysE | -

Genes: cysC, pepD, pepN, pepA, pepB, cysQ, dcyD, tnaA, metC, cysK, cysM, csdA, sseA, cysH, trxC, trxA, grxA, grxB, grxD, grxC, cysN, cysD, cysE, cysI, cysJ